Bacteroidales_Bacterium_REF_RAST.mdl (vicru93/Community-scale-metabolic-modelling-in-AD): Streptomycin biosynthesis
Organism: Bacteroidales bacterium
4 reactions and 8 genes.
The model file names no subsystems; reactions are grouped by the subsystem or pathway that their identifiers have in BiGG, VMH, KEGG or MetaCyc, so a group may be only a fragment of its pathway.

reaction | equation | compartment | EC | gene rule | PMID
dTTP:alpha-D-glucose-1-phosphate thymidylyltransferase | Glucose-1-phosphate + TTP → PPi + dTDPglucose | cytosol | 2.7.7.24 | Bacteroidales_Bacterium_REF_RAST.CDS.1287 and Bacteroidales_Bacterium_REF_RAST.CDS.1287_mRNA | -
dTDPglucose 4,6-hydro-lyase | dTDPglucose → H2O + dTDP-4-oxo-6-deoxy-D-glucose | cytosol | 4.2.1.46 | Bacteroidales_Bacterium_REF_RAST.CDS.189_mRNA and Bacteroidales_Bacterium_REF_RAST.CDS.189 | -
dTDP-4-dehydro-6-deoxy-D-glucose 3,5-epimerase | dTDP-4-oxo-6-deoxy-D-glucose ⇌ dTDP-4-oxo-L-rhamnose | cytosol | 5.1.3.13 | Bacteroidales_Bacterium_REF_RAST.CDS.1619 and Bacteroidales_Bacterium_REF_RAST.CDS.1619_mRNA | -
dTDP-6-deoxy-L-mannose:NADP+ 4-oxidoreductase | NADP + dTDP-rhamnose ⇌ NADPH + H+ + dTDP-4-oxo-L-rhamnose | cytosol | 1.1.1.133 | Bacteroidales_Bacterium_REF_RAST.CDS.382 and Bacteroidales_Bacterium_REF_RAST.CDS.382_mRNA | -

Genes: Bacteroidales_Bacterium_REF_RAST.CDS.1619, Bacteroidales_Bacterium_REF_RAST.CDS.1619_mRNA, Bacteroidales_Bacterium_REF_RAST.CDS.189_mRNA, Bacteroidales_Bacterium_REF_RAST.CDS.189, Bacteroidales_Bacterium_REF_RAST.CDS.1287, Bacteroidales_Bacterium_REF_RAST.CDS.1287_mRNA, Bacteroidales_Bacterium_REF_RAST.CDS.382, Bacteroidales_Bacterium_REF_RAST.CDS.382_mRNA